Model_PtHT_1 (jdtibochab/sensitivityAnalysis): Triacylglycerol biosynthesis (part 1 of 12)
Organism: Phaeodactylum tricornutum CCAP 1055/1
1121 reactions and 6 genes.

1. Acyl-CoA: diacylglycerol acyltransferase (16:1(9Z)/20:4(5Z,8Z,11Z,14Z)/20:4(5Z,8Z,11Z,14Z)) (ACOADAGAT_HDE_ARA_ARA_c)
   1,2-Diacyl-sn-glycerol(16:1(9Z)/20:4(5Z,8Z,11Z,14Z)) + C20:4-CoA → Coenzyme A + Triacylglycerol (16:1(9Z)/20:4(5Z,8Z,11Z,14Z)/20:4(5Z,8Z,11Z,14Z))  (cytosol)
   Genes: PHATRDRAFT_9794 or PHATRDRAFT_49462 or PHATRDRAFT_49544 or PHATRDRAFT_31662

2. Acyl-CoA: diacylglycerol acyltransferase (16:1(9Z)/14:0/18:3(6Z,9Z,12Z)) (ACOADAGAT_HDE_MYRS_GLNA_c)
   Gamma-linolenoyl-CoA + 1,2-Diacyl-sn-glycerol(16:1(9Z)/14:0) → Coenzyme A + Triacylglycerol (16:1(9Z)/14:0/18:3(6Z,9Z,12Z))  (cytosol)
   Genes: PHATRDRAFT_9794 or PHATRDRAFT_49462 or PHATRDRAFT_49544 or PHATRDRAFT_31662

3. Acyl-CoA: diacylglycerol acyltransferase (16:0/16:0/18:3(6Z,9Z,12Z)) (ACOADAGAT_PALM_PALM_GLNA_c)
   Gamma-linolenoyl-CoA + 1,2-Diacyl-sn-glycerol (dihexadecanoyl, n-C16:0) → Coenzyme A + Triacylglycerol (16:0/16:0/18:3(6Z,9Z,12Z))  (cytosol)
   Genes: PHATRDRAFT_9794 or PHATRDRAFT_49462 or PHATRDRAFT_49544 or PHATRDRAFT_31662

4. Acyl-CoA: diacylglycerol acyltransferase (14:0/20:4(5Z,8Z,11Z,14Z)/16:1(9Z)) (ACOADAGAT_MYRS_ARA_HDE_c)
   Hexadecenoyl-CoA (n-C16:1CoA) + 1,2-Diacyl-sn-glycerol(14:0/20:4(5Z,8Z,11Z,14Z)) → Coenzyme A + Triacylglycerol (14:0/20:4(5Z,8Z,11Z,14Z)/16:1(9Z))  (cytosol)
   Genes: PHATRDRAFT_9794 or PHATRDRAFT_49462 or PHATRDRAFT_49544 or PHATRDRAFT_31662

5. Acyl-CoA: diacylglycerol acyltransferase (18:1(9Z)/16:1(9Z)/18:1(9Z)) (ACOADAGAT_OLE_HDE_OLE_c)
   Octadecenoyl-CoA (n-C18:1CoA) + 1,2-Diacyl-sn-glycerol (1-(9Z)-octadecenoyl,2-(9Z)-hexadecenoyl, 18:1(9Z)/16:1(9Z)) → Coenzyme A + Triacylglycerol (18:1(9Z)/16:1(9Z)/18:1(9Z))  (cytosol)
   Genes: PHATRDRAFT_9794 or PHATRDRAFT_49462 or PHATRDRAFT_49544 or PHATRDRAFT_31662

6. Acyl-CoA: diacylglycerol acyltransferase (18:1(9Z)/16:0/16:0) (ACOADAGAT_OLE_PALM_PALM_c)
   Palmitoyl-CoA (n-C16:0CoA) + 1,2-Diacyl-sn-glycerol (1-(9Z)-octadecenoyl,2-hexadecanoyl, 18:1(9Z)/16:0) → Coenzyme A + Triacylglycerol (18:1(9Z)/16:0/16:0)  (cytosol)
   Genes: PHATRDRAFT_9794 or PHATRDRAFT_49462 or PHATRDRAFT_49544 or PHATRDRAFT_31662

7. Acyl-CoA: diacylglycerol acyltransferase (16:0/20:4(5Z,8Z,11Z,14Z)/16:0) (ACOADAGAT_PALM_ARA_PALM_c)
   Palmitoyl-CoA (n-C16:0CoA) + 1,2-Diacyl-sn-glycerol(16:0/20:4(5Z,8Z,11Z,14Z)) → Coenzyme A + Triacylglycerol (16:0/20:4(5Z,8Z,11Z,14Z)/16:0)  (cytosol)
   Genes: PHATRDRAFT_9794 or PHATRDRAFT_49462 or PHATRDRAFT_49544 or PHATRDRAFT_31662

8. Acyl-CoA: diacylglycerol acyltransferase (16:1(9Z)/14:0/18:2(9Z,12Z)) (ACOADAGAT_HDE_MYRS_LNA_c)
   Linoleic coenzyme A + 1,2-Diacyl-sn-glycerol(16:1(9Z)/14:0) → Coenzyme A + Triacylglycerol (16:1(9Z)/14:0/18:2(9Z,12Z))  (cytosol)
   Genes: PHATRDRAFT_9794 or PHATRDRAFT_49462 or PHATRDRAFT_49544 or PHATRDRAFT_31662

9. Acyl-CoA: diacylglycerol acyltransferase (16:0/16:0/18:2(9Z,12Z)) (ACOADAGAT_PALM_PALM_LNA_c)
   Linoleic coenzyme A + 1,2-Diacyl-sn-glycerol (dihexadecanoyl, n-C16:0) → Coenzyme A + Triacylglycerol (16:0/16:0/18:2(9Z,12Z))  (cytosol)
   Genes: PHATRDRAFT_9794 or PHATRDRAFT_49462 or PHATRDRAFT_49544 or PHATRDRAFT_31662

10. Acyl-CoA: diacylglycerol acyltransferase (18:2(9Z,12Z)/20:5(5Z,8Z,11Z,14Z,17Z)/20:4(5Z,8Z,11Z,14Z)) (ACOADAGAT_LNA_EPA_ARA_c)
   1,2-Diacyl-sn-glycerol(18:2(9Z,12Z)/20:5(5Z,8Z,11Z,14Z,17Z)) + C20:4-CoA → Coenzyme A + Triacylglycerol (18:2(9Z,12Z)/20:5(5Z,8Z,11Z,14Z,17Z)/20:4(5Z,8Z,11Z,14Z))  (cytosol)
   Genes: PHATRDRAFT_9794 or PHATRDRAFT_49462 or PHATRDRAFT_49544 or PHATRDRAFT_31662

11. Acyl-CoA: diacylglycerol acyltransferase (18:2(9Z,12Z)/20:5(5Z,8Z,11Z,14Z,17Z)/18:2(9Z,12Z)) (ACOADAGAT_LNA_EPA_LNA_c)
   Linoleic coenzyme A + 1,2-Diacyl-sn-glycerol(18:2(9Z,12Z)/20:5(5Z,8Z,11Z,14Z,17Z)) → Coenzyme A + Triacylglycerol (18:2(9Z,12Z)/20:5(5Z,8Z,11Z,14Z,17Z)/18:2(9Z,12Z))  (cytosol)
   Genes: PHATRDRAFT_9794 or PHATRDRAFT_49462 or PHATRDRAFT_49544 or PHATRDRAFT_31662

12. Acyl-CoA: diacylglycerol acyltransferase (18:2(9Z,12Z)/20:5(5Z,8Z,11Z,14Z,17Z)/18:3(6Z,9Z,12Z)) (ACOADAGAT_LNA_EPA_GLNA_c)
   Gamma-linolenoyl-CoA + 1,2-Diacyl-sn-glycerol(18:2(9Z,12Z)/20:5(5Z,8Z,11Z,14Z,17Z)) → Coenzyme A + Triacylglycerol (18:2(9Z,12Z)/20:5(5Z,8Z,11Z,14Z,17Z)/18:3(6Z,9Z,12Z))  (cytosol)
   Genes: PHATRDRAFT_9794 or PHATRDRAFT_49462 or PHATRDRAFT_49544 or PHATRDRAFT_31662

13. Acyl-CoA: diacylglycerol acyltransferase (14:0/14:0/16:1(9Z)) (ACOADAGAT_MYRS_MYRS_HDE_c)
   Hexadecenoyl-CoA (n-C16:1CoA) + 1,2-Diacyl-sn-glycerol (ditetradecanoyl, n-C14:0) → Coenzyme A + Triacylglycerol (14:0/14:0/16:1(9Z))  (cytosol)
   Genes: PHATRDRAFT_9794 or PHATRDRAFT_49462 or PHATRDRAFT_49544 or PHATRDRAFT_31662

14. Acyl-CoA: diacylglycerol acyltransferase (16:0/14:0/16:0) (ACOADAGAT_PALM_MYRS_PALM_c)
   Palmitoyl-CoA (n-C16:0CoA) + 1,2-Diacyl-sn-glycerol(16:0/14:0) → Coenzyme A + Triacylglycerol (16:0/14:0/16:0)  (cytosol)
   Genes: PHATRDRAFT_9794 or PHATRDRAFT_49462 or PHATRDRAFT_49544 or PHATRDRAFT_31662

15. Acyl-CoA: diacylglycerol acyltransferase (22:6(4Z,7Z,10Z,13Z,16Z,19Z)/20:5(5Z,8Z,11Z,14Z,17Z)/20:4(5Z,8Z,11Z,14Z)) (ACOADAGAT_DHA_EPA_ARA_c)
   1,2-Diacyl-sn-glycerol(22:6(4Z,7Z,10Z,13Z,16Z,19Z)/20:5(5Z,8Z,11Z,14Z,17Z)) + C20:4-CoA → Coenzyme A + Triacylglycerol (22:6(4Z,7Z,10Z,13Z,16Z,19Z)/20:5(5Z,8Z,11Z,14Z,17Z)/20:4(5Z,8Z,11Z,14Z))  (cytosol)
   Genes: PHATRDRAFT_9794 or PHATRDRAFT_49462 or PHATRDRAFT_49544 or PHATRDRAFT_31662

16. Acyl-CoA: diacylglycerol acyltransferase (22:6(4Z,7Z,10Z,13Z,16Z,19Z)/20:5(5Z,8Z,11Z,14Z,17Z)/22:6(4Z,7Z,10Z,13Z,16Z,19Z)) (ACOADAGAT_DHA_EPA_DHA_c)
   Cervonyl coenzyme A + 1,2-Diacyl-sn-glycerol(22:6(4Z,7Z,10Z,13Z,16Z,19Z)/20:5(5Z,8Z,11Z,14Z,17Z)) → Coenzyme A + Triacylglycerol (22:6(4Z,7Z,10Z,13Z,16Z,19Z)/20:5(5Z,8Z,11Z,14Z,17Z)/22:6(4Z,7Z,10Z,13Z,16Z,19Z))  (cytosol)
   Genes: PHATRDRAFT_9794 or PHATRDRAFT_49462 or PHATRDRAFT_49544 or PHATRDRAFT_31662

17. Acyl-CoA: diacylglycerol acyltransferase (14:0/20:5(5Z,8Z,11Z,14Z,17Z)/18:3(6Z,9Z,12Z)) (ACOADAGAT_MYRS_EPA_GLNA_c)
   Gamma-linolenoyl-CoA + 1,2-Diacyl-sn-glycerol(14:0/20:5(5Z,8Z,11Z,14Z,17Z)) → Coenzyme A + Triacylglycerol (14:0/20:5(5Z,8Z,11Z,14Z,17Z)/18:3(6Z,9Z,12Z))  (cytosol)
   Genes: PHATRDRAFT_9794 or PHATRDRAFT_49462 or PHATRDRAFT_49544 or PHATRDRAFT_31662

18. Acyl-CoA: diacylglycerol acyltransferase (16:0/16:1(9Z)/18:3(6Z,9Z,12Z)) (ACOADAGAT_PALM_HDE_GLNA_c)
   Gamma-linolenoyl-CoA + 1,2-Diacyl-sn-glycerol(16:0/16:1(9Z)) → Coenzyme A + Triacylglycerol (16:0/16:1(9Z)/18:3(6Z,9Z,12Z))  (cytosol)
   Genes: PHATRDRAFT_9794 or PHATRDRAFT_49462 or PHATRDRAFT_49544 or PHATRDRAFT_31662

19. Acyl-CoA: diacylglycerol acyltransferase (18:2(9Z,12Z)/16:0/16:1(9Z)) (ACOADAGAT_LNA_PALM_HDE_c)
   Hexadecenoyl-CoA (n-C16:1CoA) + 1,2-Diacyl-sn-glycerol(18:2(9Z,12Z)/16:0) → Coenzyme A + Triacylglycerol (18:2(9Z,12Z)/16:0/16:1(9Z))  (cytosol)
   Genes: PHATRDRAFT_9794 or PHATRDRAFT_49462 or PHATRDRAFT_49544 or PHATRDRAFT_31662

20. Acyl-CoA: diacylglycerol acyltransferase (14:0/20:5(5Z,8Z,11Z,14Z,17Z)/22:6(4Z,7Z,10Z,13Z,16Z,19Z)) (ACOADAGAT_MYRS_EPA_DHA_c)
   Cervonyl coenzyme A + 1,2-Diacyl-sn-glycerol(14:0/20:5(5Z,8Z,11Z,14Z,17Z)) → Coenzyme A + Triacylglycerol (14:0/20:5(5Z,8Z,11Z,14Z,17Z)/22:6(4Z,7Z,10Z,13Z,16Z,19Z))  (cytosol)
   Genes: PHATRDRAFT_9794 or PHATRDRAFT_49462 or PHATRDRAFT_49544 or PHATRDRAFT_31662

21. Acyl-CoA: diacylglycerol acyltransferase (14:0/20:5(5Z,8Z,11Z,14Z,17Z)/18:2(9Z,12Z)) (ACOADAGAT_MYRS_EPA_LNA_c)
   Linoleic coenzyme A + 1,2-Diacyl-sn-glycerol(14:0/20:5(5Z,8Z,11Z,14Z,17Z)) → Coenzyme A + Triacylglycerol (14:0/20:5(5Z,8Z,11Z,14Z,17Z)/18:2(9Z,12Z))  (cytosol)
   Genes: PHATRDRAFT_9794 or PHATRDRAFT_49462 or PHATRDRAFT_49544 or PHATRDRAFT_31662

22. Acyl-CoA: diacylglycerol acyltransferase (18:1(9Z)/20:5(5Z,8Z,11Z,14Z,17Z)/22:6(4Z,7Z,10Z,13Z,16Z,19Z)) (ACOADAGAT_OLE_EPA_DHA_c)
   Cervonyl coenzyme A + 1,2-Diacyl-sn-glycerol(18:1(9Z)/20:5(5Z,8Z,11Z,14Z,17Z)) → Coenzyme A + Triacylglycerol (18:1(9Z)/20:5(5Z,8Z,11Z,14Z,17Z)/22:6(4Z,7Z,10Z,13Z,16Z,19Z))  (cytosol)
   Genes: PHATRDRAFT_9794 or PHATRDRAFT_49462 or PHATRDRAFT_49544 or PHATRDRAFT_31662

23. Acyl-CoA: diacylglycerol acyltransferase (16:1(9Z)/16:0/18:2(9Z,12Z)) (ACOADAGAT_HDE_PALM_LNA_c)
   Linoleic coenzyme A + 1,2-Diacyl-sn-glycerol(16:1(9Z)/16:0) → Coenzyme A + Triacylglycerol (16:1(9Z)/16:0/18:2(9Z,12Z))  (cytosol)
   Genes: PHATRDRAFT_9794 or PHATRDRAFT_49462 or PHATRDRAFT_49544 or PHATRDRAFT_31662

24. Acyl-CoA: diacylglycerol acyltransferase (14:0/20:5(5Z,8Z,11Z,14Z,17Z)/20:4(5Z,8Z,11Z,14Z)) (ACOADAGAT_MYRS_EPA_ARA_c)
   1,2-Diacyl-sn-glycerol(14:0/20:5(5Z,8Z,11Z,14Z,17Z)) + C20:4-CoA → Coenzyme A + Triacylglycerol (14:0/20:5(5Z,8Z,11Z,14Z,17Z)/20:4(5Z,8Z,11Z,14Z))  (cytosol)
   Genes: PHATRDRAFT_9794 or PHATRDRAFT_49462 or PHATRDRAFT_49544 or PHATRDRAFT_31662

25. Acyl-CoA: diacylglycerol acyltransferase (14:0/20:5(5Z,8Z,11Z,14Z,17Z)/14:0) (ACOADAGAT_MYRS_EPA_MYRS_c)
   Tetradecanoyl-CoA (n-C14:0CoA) + 1,2-Diacyl-sn-glycerol(14:0/20:5(5Z,8Z,11Z,14Z,17Z)) → Coenzyme A + Triacylglycerol (14:0/20:5(5Z,8Z,11Z,14Z,17Z)/14:0)  (cytosol)
   Genes: PHATRDRAFT_9794 or PHATRDRAFT_49462 or PHATRDRAFT_49544 or PHATRDRAFT_31662

26. Acyl-CoA: diacylglycerol acyltransferase (18:1(9Z)/16:0/16:1(9Z)) (ACOADAGAT_OLE_PALM_HDE_c)
   Hexadecenoyl-CoA (n-C16:1CoA) + 1,2-Diacyl-sn-glycerol (1-(9Z)-octadecenoyl,2-hexadecanoyl, 18:1(9Z)/16:0) → Coenzyme A + Triacylglycerol (18:1(9Z)/16:0/16:1(9Z))  (cytosol)
   Genes: PHATRDRAFT_9794 or PHATRDRAFT_49462 or PHATRDRAFT_49544 or PHATRDRAFT_31662

27. Acyl-CoA: diacylglycerol acyltransferase (16:1(9Z)/20:4(5Z,8Z,11Z,14Z)/16:0) (ACOADAGAT_HDE_ARA_PALM_c)
   Palmitoyl-CoA (n-C16:0CoA) + 1,2-Diacyl-sn-glycerol(16:1(9Z)/20:4(5Z,8Z,11Z,14Z)) → Coenzyme A + Triacylglycerol (16:1(9Z)/20:4(5Z,8Z,11Z,14Z)/16:0)  (cytosol)
   Genes: PHATRDRAFT_9794 or PHATRDRAFT_49462 or PHATRDRAFT_49544 or PHATRDRAFT_31662

28. Acyl-CoA: diacylglycerol acyltransferase (16:1(9Z)/14:0/16:0) (ACOADAGAT_HDE_MYRS_PALM_c)
   Palmitoyl-CoA (n-C16:0CoA) + 1,2-Diacyl-sn-glycerol(16:1(9Z)/14:0) → Coenzyme A + Triacylglycerol (16:1(9Z)/14:0/16:0)  (cytosol)
   Genes: PHATRDRAFT_9794 or PHATRDRAFT_49462 or PHATRDRAFT_49544 or PHATRDRAFT_31662

29. Acyl-CoA: diacylglycerol acyltransferase (16:0/16:0/16:0) (ACOADAGAT_PALM_PALM_PALM_c)
   Palmitoyl-CoA (n-C16:0CoA) + 1,2-Diacyl-sn-glycerol (dihexadecanoyl, n-C16:0) → Coenzyme A + Triacylglycerol (16:0/16:0/16:0)  (cytosol)
   Genes: PHATRDRAFT_9794 or PHATRDRAFT_49462 or PHATRDRAFT_49544 or PHATRDRAFT_31662

30. Acyl-CoA: diacylglycerol acyltransferase (16:0/20:5(5Z,8Z,11Z,14Z,17Z)/20:4(5Z,8Z,11Z,14Z)) (ACOADAGAT_PALM_EPA_ARA_c)
   1,2-Diacyl-sn-glycerol(16:0/20:5(5Z,8Z,11Z,14Z,17Z)) + C20:4-CoA → Coenzyme A + Triacylglycerol (16:0/20:5(5Z,8Z,11Z,14Z,17Z)/20:4(5Z,8Z,11Z,14Z))  (cytosol)
   Genes: PHATRDRAFT_9794 or PHATRDRAFT_49462 or PHATRDRAFT_49544 or PHATRDRAFT_31662

31. Acyl-CoA: diacylglycerol acyltransferase (16:0/20:5(5Z,8Z,11Z,14Z,17Z)/18:3(6Z,9Z,12Z)) (ACOADAGAT_PALM_EPA_GLNA_c)
   Gamma-linolenoyl-CoA + 1,2-Diacyl-sn-glycerol(16:0/20:5(5Z,8Z,11Z,14Z,17Z)) → Coenzyme A + Triacylglycerol (16:0/20:5(5Z,8Z,11Z,14Z,17Z)/18:3(6Z,9Z,12Z))  (cytosol)
   Genes: PHATRDRAFT_9794 or PHATRDRAFT_49462 or PHATRDRAFT_49544 or PHATRDRAFT_31662

32. Acyl-CoA: diacylglycerol acyltransferase (16:1(9Z)/16:1(9Z)/18:3(6Z,9Z,12Z)) (ACOADAGAT_HDE_HDE_GLNA_c)
   Gamma-linolenoyl-CoA + 1,2-Diacyl-sn-glycerol (dihexadec-9-enoyl, n-C16:1) → Coenzyme A + Triacylglycerol (16:1(9Z)/16:1(9Z)/18:3(6Z,9Z,12Z))  (cytosol)
   Genes: PHATRDRAFT_9794 or PHATRDRAFT_49462 or PHATRDRAFT_49544 or PHATRDRAFT_31662

33. Acyl-CoA: diacylglycerol acyltransferase (16:0/20:5(5Z,8Z,11Z,14Z,17Z)/22:6(4Z,7Z,10Z,13Z,16Z,19Z)) (ACOADAGAT_PALM_EPA_DHA_c)
   Cervonyl coenzyme A + 1,2-Diacyl-sn-glycerol(16:0/20:5(5Z,8Z,11Z,14Z,17Z)) → Coenzyme A + Triacylglycerol (16:0/20:5(5Z,8Z,11Z,14Z,17Z)/22:6(4Z,7Z,10Z,13Z,16Z,19Z))  (cytosol)
   Genes: PHATRDRAFT_9794 or PHATRDRAFT_49462 or PHATRDRAFT_49544 or PHATRDRAFT_31662

34. Acyl-CoA: diacylglycerol acyltransferase (16:0/20:5(5Z,8Z,11Z,14Z,17Z)/18:2(9Z,12Z)) (ACOADAGAT_PALM_EPA_LNA_c)
   Linoleic coenzyme A + 1,2-Diacyl-sn-glycerol(16:0/20:5(5Z,8Z,11Z,14Z,17Z)) → Coenzyme A + Triacylglycerol (16:0/20:5(5Z,8Z,11Z,14Z,17Z)/18:2(9Z,12Z))  (cytosol)
   Genes: PHATRDRAFT_9794 or PHATRDRAFT_49462 or PHATRDRAFT_49544 or PHATRDRAFT_31662

35. Acyl-CoA: diacylglycerol acyltransferase (16:1(9Z)/16:1(9Z)/18:2(9Z,12Z)) (ACOADAGAT_HDE_HDE_LNA_c)
   Linoleic coenzyme A + 1,2-Diacyl-sn-glycerol (dihexadec-9-enoyl, n-C16:1) → Coenzyme A + Triacylglycerol (16:1(9Z)/16:1(9Z)/18:2(9Z,12Z))  (cytosol)
   Genes: PHATRDRAFT_9794 or PHATRDRAFT_49462 or PHATRDRAFT_49544 or PHATRDRAFT_31662

36. Acyl-CoA: diacylglycerol acyltransferase (14:0/20:5(5Z,8Z,11Z,14Z,17Z)/16:0) (ACOADAGAT_MYRS_EPA_PALM_c)
   Palmitoyl-CoA (n-C16:0CoA) + 1,2-Diacyl-sn-glycerol(14:0/20:5(5Z,8Z,11Z,14Z,17Z)) → Coenzyme A + Triacylglycerol (14:0/20:5(5Z,8Z,11Z,14Z,17Z)/16:0)  (cytosol)
   Genes: PHATRDRAFT_9794 or PHATRDRAFT_49462 or PHATRDRAFT_49544 or PHATRDRAFT_31662

37. Acyl-CoA: diacylglycerol acyltransferase (18:1(9Z)/16:1(9Z)/16:1(9Z)) (ACOADAGAT_OLE_HDE_HDE_c)
   Hexadecenoyl-CoA (n-C16:1CoA) + 1,2-Diacyl-sn-glycerol (1-(9Z)-octadecenoyl,2-(9Z)-hexadecenoyl, 18:1(9Z)/16:1(9Z)) → Coenzyme A + Triacylglycerol (18:1(9Z)/16:1(9Z)/16:1(9Z))  (cytosol)
   Genes: PHATRDRAFT_9794 or PHATRDRAFT_49462 or PHATRDRAFT_49544 or PHATRDRAFT_31662

38. Acyl-CoA: diacylglycerol acyltransferase (16:1(9Z)/20:4(5Z,8Z,11Z,14Z)/16:1(9Z)) (ACOADAGAT_HDE_ARA_HDE_c)
   Hexadecenoyl-CoA (n-C16:1CoA) + 1,2-Diacyl-sn-glycerol(16:1(9Z)/20:4(5Z,8Z,11Z,14Z)) → Coenzyme A + Triacylglycerol (16:1(9Z)/20:4(5Z,8Z,11Z,14Z)/16:1(9Z))  (cytosol)
   Genes: PHATRDRAFT_9794 or PHATRDRAFT_49462 or PHATRDRAFT_49544 or PHATRDRAFT_31662

39. Acyl-CoA: diacylglycerol acyltransferase (16:0/16:1(9Z)/16:0) (ACOADAGAT_PALM_HDE_PALM_c)
   Palmitoyl-CoA (n-C16:0CoA) + 1,2-Diacyl-sn-glycerol(16:0/16:1(9Z)) → Coenzyme A + Triacylglycerol (16:0/16:1(9Z)/16:0)  (cytosol)
   Genes: PHATRDRAFT_9794 or PHATRDRAFT_49462 or PHATRDRAFT_49544 or PHATRDRAFT_31662

40. Acyl-CoA: diacylglycerol acyltransferase (16:1(9Z)/14:0/16:1(9Z)) (ACOADAGAT_HDE_MYRS_HDE_c)
   Hexadecenoyl-CoA (n-C16:1CoA) + 1,2-Diacyl-sn-glycerol(16:1(9Z)/14:0) → Coenzyme A + Triacylglycerol (16:1(9Z)/14:0/16:1(9Z))  (cytosol)
   Genes: PHATRDRAFT_9794 or PHATRDRAFT_49462 or PHATRDRAFT_49544 or PHATRDRAFT_31662

41. Acyl-CoA: diacylglycerol acyltransferase (16:1(9Z)/20:5(5Z,8Z,11Z,14Z,17Z)/18:3(6Z,9Z,12Z)) (ACOADAGAT_HDE_EPA_GLNA_c)
   Gamma-linolenoyl-CoA + 1,2-Diacyl-sn-glycerol(16:1(9Z)/20:5(5Z,8Z,11Z,14Z,17Z)) → Coenzyme A + Triacylglycerol (16:1(9Z)/20:5(5Z,8Z,11Z,14Z,17Z)/18:3(6Z,9Z,12Z))  (cytosol)
   Genes: PHATRDRAFT_9794 or PHATRDRAFT_49462 or PHATRDRAFT_49544 or PHATRDRAFT_31662

42. Acyl-CoA: diacylglycerol acyltransferase (16:1(9Z)/20:5(5Z,8Z,11Z,14Z,17Z)/20:4(5Z,8Z,11Z,14Z)) (ACOADAGAT_HDE_EPA_ARA_c)
   1,2-Diacyl-sn-glycerol(16:1(9Z)/20:5(5Z,8Z,11Z,14Z,17Z)) + C20:4-CoA → Coenzyme A + Triacylglycerol (16:1(9Z)/20:5(5Z,8Z,11Z,14Z,17Z)/20:4(5Z,8Z,11Z,14Z))  (cytosol)
   Genes: PHATRDRAFT_9794 or PHATRDRAFT_49462 or PHATRDRAFT_49544 or PHATRDRAFT_31662

43. Acyl-CoA: diacylglycerol acyltransferase (16:1(9Z)/20:5(5Z,8Z,11Z,14Z,17Z)/22:6(4Z,7Z,10Z,13Z,16Z,19Z)) (ACOADAGAT_HDE_EPA_DHA_c)
   Cervonyl coenzyme A + 1,2-Diacyl-sn-glycerol(16:1(9Z)/20:5(5Z,8Z,11Z,14Z,17Z)) → Coenzyme A + Triacylglycerol (16:1(9Z)/20:5(5Z,8Z,11Z,14Z,17Z)/22:6(4Z,7Z,10Z,13Z,16Z,19Z))  (cytosol)
   Genes: PHATRDRAFT_9794 or PHATRDRAFT_49462 or PHATRDRAFT_49544 or PHATRDRAFT_31662

44. Acyl-CoA: diacylglycerol acyltransferase (16:1(9Z)/20:5(5Z,8Z,11Z,14Z,17Z)/18:2(9Z,12Z)) (ACOADAGAT_HDE_EPA_LNA_c)
   Linoleic coenzyme A + 1,2-Diacyl-sn-glycerol(16:1(9Z)/20:5(5Z,8Z,11Z,14Z,17Z)) → Coenzyme A + Triacylglycerol (16:1(9Z)/20:5(5Z,8Z,11Z,14Z,17Z)/18:2(9Z,12Z))  (cytosol)
   Genes: PHATRDRAFT_9794 or PHATRDRAFT_49462 or PHATRDRAFT_49544 or PHATRDRAFT_31662

45. Acyl-CoA: diacylglycerol acyltransferase (16:1(9Z)/20:5(5Z,8Z,11Z,14Z,17Z)/18:1(9Z)) (ACOADAGAT_HDE_EPA_OLE_c)
   Octadecenoyl-CoA (n-C18:1CoA) + 1,2-Diacyl-sn-glycerol(16:1(9Z)/20:5(5Z,8Z,11Z,14Z,17Z)) → Coenzyme A + Triacylglycerol (16:1(9Z)/20:5(5Z,8Z,11Z,14Z,17Z)/18:1(9Z))  (cytosol)
   Genes: PHATRDRAFT_9794 or PHATRDRAFT_49462 or PHATRDRAFT_49544 or PHATRDRAFT_31662

46. Acyl-CoA: diacylglycerol acyltransferase (14:0/20:5(5Z,8Z,11Z,14Z,17Z)/16:1(9Z)) (ACOADAGAT_MYRS_EPA_HDE_c)
   Hexadecenoyl-CoA (n-C16:1CoA) + 1,2-Diacyl-sn-glycerol(14:0/20:5(5Z,8Z,11Z,14Z,17Z)) → Coenzyme A + Triacylglycerol (14:0/20:5(5Z,8Z,11Z,14Z,17Z)/16:1(9Z))  (cytosol)
   Genes: PHATRDRAFT_9794 or PHATRDRAFT_49462 or PHATRDRAFT_49544 or PHATRDRAFT_31662

47. Acyl-CoA: diacylglycerol acyltransferase (16:0/20:5(5Z,8Z,11Z,14Z,17Z)/16:0) (ACOADAGAT_PALM_EPA_PALM_c)
   Palmitoyl-CoA (n-C16:0CoA) + 1,2-Diacyl-sn-glycerol(16:0/20:5(5Z,8Z,11Z,14Z,17Z)) → Coenzyme A + Triacylglycerol (16:0/20:5(5Z,8Z,11Z,14Z,17Z)/16:0)  (cytosol)
   Genes: PHATRDRAFT_9794 or PHATRDRAFT_49462 or PHATRDRAFT_49544 or PHATRDRAFT_31662

48. Acyl-CoA: diacylglycerol acyltransferase (16:0/16:1(9Z)/16:1(9Z)) (ACOADAGAT_PALM_HDE_HDE_c)
   Hexadecenoyl-CoA (n-C16:1CoA) + 1,2-Diacyl-sn-glycerol(16:0/16:1(9Z)) → Coenzyme A + Triacylglycerol (16:0/16:1(9Z)/16:1(9Z))  (cytosol)
   Genes: PHATRDRAFT_9794 or PHATRDRAFT_49462 or PHATRDRAFT_49544 or PHATRDRAFT_31662

49. Acyl-CoA: diacylglycerol acyltransferase (20:5(5Z,8Z,11Z,14Z,17Z)/20:5(5Z,8Z,11Z,14Z,17Z)/18:2(9Z,12Z)) (ACOADAGAT_EPA_EPA_LNA_c)
   Linoleic coenzyme A + 1,2-Diacyl-sn-glycerol(20:5(5Z,8Z,11Z,14Z,17Z)/20:5(5Z,8Z,11Z,14Z,17Z)) → Coenzyme A + Triacylglycerol (20:5(5Z,8Z,11Z,14Z,17Z)/20:5(5Z,8Z,11Z,14Z,17Z)/18:2(9Z,12Z))  (cytosol)
   Genes: PHATRDRAFT_9794 or PHATRDRAFT_49462 or PHATRDRAFT_49544 or PHATRDRAFT_31662

50. Acyl-CoA: diacylglycerol acyltransferase (20:5(5Z,8Z,11Z,14Z,17Z)/20:5(5Z,8Z,11Z,14Z,17Z)/18:3(6Z,9Z,12Z)) (ACOADAGAT_EPA_EPA_GLNA_c)
   Gamma-linolenoyl-CoA + 1,2-Diacyl-sn-glycerol(20:5(5Z,8Z,11Z,14Z,17Z)/20:5(5Z,8Z,11Z,14Z,17Z)) → Coenzyme A + Triacylglycerol (20:5(5Z,8Z,11Z,14Z,17Z)/20:5(5Z,8Z,11Z,14Z,17Z)/18:3(6Z,9Z,12Z))  (cytosol)
   Genes: PHATRDRAFT_9794 or PHATRDRAFT_49462 or PHATRDRAFT_49544 or PHATRDRAFT_31662

51. Acyl-CoA: diacylglycerol acyltransferase (20:5(5Z,8Z,11Z,14Z,17Z)/20:5(5Z,8Z,11Z,14Z,17Z)/22:6(4Z,7Z,10Z,13Z,16Z,19Z)) (ACOADAGAT_EPA_EPA_DHA_c)
   Cervonyl coenzyme A + 1,2-Diacyl-sn-glycerol(20:5(5Z,8Z,11Z,14Z,17Z)/20:5(5Z,8Z,11Z,14Z,17Z)) → Coenzyme A + Triacylglycerol (20:5(5Z,8Z,11Z,14Z,17Z)/20:5(5Z,8Z,11Z,14Z,17Z)/22:6(4Z,7Z,10Z,13Z,16Z,19Z))  (cytosol)
   Genes: PHATRDRAFT_9794 or PHATRDRAFT_49462 or PHATRDRAFT_49544 or PHATRDRAFT_31662

52. Acyl-CoA: diacylglycerol acyltransferase (14:0/20:5(5Z,8Z,11Z,14Z,17Z)/20:5(5Z,8Z,11Z,14Z,17Z)) (ACOADAGAT_MYRS_EPA_EPA_c)
   Timnodonyl coenzyme A + 1,2-Diacyl-sn-glycerol(14:0/20:5(5Z,8Z,11Z,14Z,17Z)) → Coenzyme A + Triacylglycerol (14:0/20:5(5Z,8Z,11Z,14Z,17Z)/20:5(5Z,8Z,11Z,14Z,17Z))  (cytosol)
   Genes: PHATRDRAFT_9794 or PHATRDRAFT_49462 or PHATRDRAFT_49544 or PHATRDRAFT_31662

53. Acyl-CoA: diacylglycerol acyltransferase (18:1(9Z)/20:5(5Z,8Z,11Z,14Z,17Z)/20:5(5Z,8Z,11Z,14Z,17Z)) (ACOADAGAT_OLE_EPA_EPA_c)
   Timnodonyl coenzyme A + 1,2-Diacyl-sn-glycerol(18:1(9Z)/20:5(5Z,8Z,11Z,14Z,17Z)) → Coenzyme A + Triacylglycerol (18:1(9Z)/20:5(5Z,8Z,11Z,14Z,17Z)/20:5(5Z,8Z,11Z,14Z,17Z))  (cytosol)
   Genes: PHATRDRAFT_9794 or PHATRDRAFT_49462 or PHATRDRAFT_49544 or PHATRDRAFT_31662

54. Acyl-CoA: diacylglycerol acyltransferase (16:1(9Z)/20:5(5Z,8Z,11Z,14Z,17Z)/16:0) (ACOADAGAT_HDE_EPA_PALM_c)
   Palmitoyl-CoA (n-C16:0CoA) + 1,2-Diacyl-sn-glycerol(16:1(9Z)/20:5(5Z,8Z,11Z,14Z,17Z)) → Coenzyme A + Triacylglycerol (16:1(9Z)/20:5(5Z,8Z,11Z,14Z,17Z)/16:0)  (cytosol)
   Genes: PHATRDRAFT_9794 or PHATRDRAFT_49462 or PHATRDRAFT_49544 or PHATRDRAFT_31662

55. Acyl-CoA: diacylglycerol acyltransferase (20:5(5Z,8Z,11Z,14Z,17Z)/20:5(5Z,8Z,11Z,14Z,17Z)/16:0) (ACOADAGAT_EPA_EPA_PALM_c)
   Palmitoyl-CoA (n-C16:0CoA) + 1,2-Diacyl-sn-glycerol(20:5(5Z,8Z,11Z,14Z,17Z)/20:5(5Z,8Z,11Z,14Z,17Z)) → Coenzyme A + Triacylglycerol (20:5(5Z,8Z,11Z,14Z,17Z)/20:5(5Z,8Z,11Z,14Z,17Z)/16:0)  (cytosol)
   Genes: PHATRDRAFT_9794 or PHATRDRAFT_49462 or PHATRDRAFT_49544 or PHATRDRAFT_31662

56. Acyl-CoA: diacylglycerol acyltransferase (16:0/20:5(5Z,8Z,11Z,14Z,17Z)/20:5(5Z,8Z,11Z,14Z,17Z)) (ACOADAGAT_PALM_EPA_EPA_c)
   Timnodonyl coenzyme A + 1,2-Diacyl-sn-glycerol(16:0/20:5(5Z,8Z,11Z,14Z,17Z)) → Coenzyme A + Triacylglycerol (16:0/20:5(5Z,8Z,11Z,14Z,17Z)/20:5(5Z,8Z,11Z,14Z,17Z))  (cytosol)
   Genes: PHATRDRAFT_9794 or PHATRDRAFT_49462 or PHATRDRAFT_49544 or PHATRDRAFT_31662

57. Acyl-CoA: diacylglycerol acyltransferase (16:1(9Z)/20:5(5Z,8Z,11Z,14Z,17Z)/16:1(9Z)) (ACOADAGAT_HDE_EPA_HDE_c)
   Hexadecenoyl-CoA (n-C16:1CoA) + 1,2-Diacyl-sn-glycerol(16:1(9Z)/20:5(5Z,8Z,11Z,14Z,17Z)) → Coenzyme A + Triacylglycerol (16:1(9Z)/20:5(5Z,8Z,11Z,14Z,17Z)/16:1(9Z))  (cytosol)
   Genes: PHATRDRAFT_9794 or PHATRDRAFT_49462 or PHATRDRAFT_49544 or PHATRDRAFT_31662

58. Acyl-CoA: diacylglycerol acyltransferase (16:1(9Z)/16:1(9Z)/16:1(9Z)) (ACOADAGAT_HDE_HDE_HDE_c)
   Hexadecenoyl-CoA (n-C16:1CoA) + 1,2-Diacyl-sn-glycerol (dihexadec-9-enoyl, n-C16:1) → Coenzyme A + Triacylglycerol (16:1(9Z)/16:1(9Z)/16:1(9Z))  (cytosol)
   Genes: PHATRDRAFT_9794 or PHATRDRAFT_49462 or PHATRDRAFT_49544 or PHATRDRAFT_31662

59. Acyl-CoA: diacylglycerol acyltransferase (16:1(9Z)/20:5(5Z,8Z,11Z,14Z,17Z)/20:5(5Z,8Z,11Z,14Z,17Z)) (ACOADAGAT_HDE_EPA_EPA_c)
   Timnodonyl coenzyme A + 1,2-Diacyl-sn-glycerol(16:1(9Z)/20:5(5Z,8Z,11Z,14Z,17Z)) → Coenzyme A + Triacylglycerol (16:1(9Z)/20:5(5Z,8Z,11Z,14Z,17Z)/20:5(5Z,8Z,11Z,14Z,17Z))  (cytosol)
   Genes: PHATRDRAFT_9794 or PHATRDRAFT_49462 or PHATRDRAFT_49544 or PHATRDRAFT_31662

60. Acyl-CoA: diacylglycerol acyltransferase (20:5(5Z,8Z,11Z,14Z,17Z)/20:5(5Z,8Z,11Z,14Z,17Z)/20:4(5Z,8Z,11Z,14Z)) (ACOADAGAT_EPA_EPA_ARA_c)
   1,2-Diacyl-sn-glycerol(20:5(5Z,8Z,11Z,14Z,17Z)/20:5(5Z,8Z,11Z,14Z,17Z)) + C20:4-CoA → Coenzyme A + Triacylglycerol (20:5(5Z,8Z,11Z,14Z,17Z)/20:5(5Z,8Z,11Z,14Z,17Z)/20:4(5Z,8Z,11Z,14Z))  (cytosol)
   Genes: PHATRDRAFT_9794 or PHATRDRAFT_49462 or PHATRDRAFT_49544 or PHATRDRAFT_31662

61. Acyl-CoA: diacylglycerol acyltransferase (20:5(5Z,8Z,11Z,14Z,17Z)/20:5(5Z,8Z,11Z,14Z,17Z)/20:5(5Z,8Z,11Z,14Z,17Z)) (ACOADAGAT_EPA_EPA_EPA_c)
   Timnodonyl coenzyme A + 1,2-Diacyl-sn-glycerol(20:5(5Z,8Z,11Z,14Z,17Z)/20:5(5Z,8Z,11Z,14Z,17Z)) → Coenzyme A + Triacylglycerol (20:5(5Z,8Z,11Z,14Z,17Z)/20:5(5Z,8Z,11Z,14Z,17Z)/20:5(5Z,8Z,11Z,14Z,17Z))  (cytosol)
   Genes: PHATRDRAFT_9794 or PHATRDRAFT_49462 or PHATRDRAFT_49544 or PHATRDRAFT_31662

62. Phospholipid: diacylglycerol acyltransferase (16:1(9Z)/20:4(5Z,8Z,11Z,14Z)/20:4(5Z,8Z,11Z,14Z)) (PLDAGAT_HDE_ARA_ARA_PC_1_c)
   Phosphatidylcholine(14:0/20:4(5Z,8Z,11Z,14Z)) + 1,2-Diacyl-sn-glycerol(16:1(9Z)/20:4(5Z,8Z,11Z,14Z)) → 1-14:0-2-lysophosphatidylcholine + Triacylglycerol (16:1(9Z)/20:4(5Z,8Z,11Z,14Z)/20:4(5Z,8Z,11Z,14Z))  (cytosol)
   Genes: PHATRDRAFT_49702

63. Phospholipid: diacylglycerol acyltransferase (16:1(9Z)/20:4(5Z,8Z,11Z,14Z)/20:4(5Z,8Z,11Z,14Z)) (PLDAGAT_HDE_ARA_ARA_PC_2_c)
   Phosphatidylcholine(16:0/20:4(5Z,8Z,11Z,14Z)) + 1,2-Diacyl-sn-glycerol(16:1(9Z)/20:4(5Z,8Z,11Z,14Z)) → 1-16:0-2-lysophosphatidylcholine + Triacylglycerol (16:1(9Z)/20:4(5Z,8Z,11Z,14Z)/20:4(5Z,8Z,11Z,14Z))  (cytosol)
   Genes: PHATRDRAFT_49702

64. Phospholipid: diacylglycerol acyltransferase (16:1(9Z)/20:4(5Z,8Z,11Z,14Z)/20:4(5Z,8Z,11Z,14Z)) (PLDAGAT_HDE_ARA_ARA_PC_3_c)
   Phosphatidylcholine(16:1(9Z)/20:4(5Z,8Z,11Z,14Z)) + 1,2-Diacyl-sn-glycerol(16:1(9Z)/20:4(5Z,8Z,11Z,14Z)) → 1-16:1(9Z)-2-lysophosphatidylcholine + Triacylglycerol (16:1(9Z)/20:4(5Z,8Z,11Z,14Z)/20:4(5Z,8Z,11Z,14Z))  (cytosol)
   Genes: PHATRDRAFT_49702

65. Phospholipid: diacylglycerol acyltransferase (16:1(9Z)/20:4(5Z,8Z,11Z,14Z)/20:4(5Z,8Z,11Z,14Z)) (PLDAGAT_HDE_ARA_ARA_PC_4_c)
   Phosphatidylcholine(18:0/20:4(5Z,8Z,11Z,14Z)) + 1,2-Diacyl-sn-glycerol(16:1(9Z)/20:4(5Z,8Z,11Z,14Z)) → 1-18:0-2-lysophosphatidylcholine + Triacylglycerol (16:1(9Z)/20:4(5Z,8Z,11Z,14Z)/20:4(5Z,8Z,11Z,14Z))  (cytosol)
   Genes: PHATRDRAFT_49702

66. Phospholipid: diacylglycerol acyltransferase (16:1(9Z)/20:4(5Z,8Z,11Z,14Z)/20:4(5Z,8Z,11Z,14Z)) (PLDAGAT_HDE_ARA_ARA_PC_5_c)
   Phosphatidylcholine(18:2(9Z,12Z)/20:4(5Z,8Z,11Z,14Z)) + 1,2-Diacyl-sn-glycerol(16:1(9Z)/20:4(5Z,8Z,11Z,14Z)) → 1-18:2(9Z,12Z)-2-lysophosphatidylcholine + Triacylglycerol (16:1(9Z)/20:4(5Z,8Z,11Z,14Z)/20:4(5Z,8Z,11Z,14Z))  (cytosol)
   Genes: PHATRDRAFT_49702

67. Phospholipid: diacylglycerol acyltransferase (16:1(9Z)/20:4(5Z,8Z,11Z,14Z)/20:4(5Z,8Z,11Z,14Z)) (PLDAGAT_HDE_ARA_ARA_PC_6_c)
   Phosphatidylcholine(18:1(9Z)/20:4(5Z,8Z,11Z,14Z)) + 1,2-Diacyl-sn-glycerol(16:1(9Z)/20:4(5Z,8Z,11Z,14Z)) → 1-18:1(9Z)-2-lysophosphatidylcholine + Triacylglycerol (16:1(9Z)/20:4(5Z,8Z,11Z,14Z)/20:4(5Z,8Z,11Z,14Z))  (cytosol)
   Genes: PHATRDRAFT_49702

68. Phospholipid: diacylglycerol acyltransferase (16:1(9Z)/20:4(5Z,8Z,11Z,14Z)/20:4(5Z,8Z,11Z,14Z)) (PLDAGAT_HDE_ARA_ARA_PC_7_c)
   Phosphatidylcholine(20:5(5Z,8Z,11Z,14Z,17Z)/20:4(5Z,8Z,11Z,14Z)) + 1,2-Diacyl-sn-glycerol(16:1(9Z)/20:4(5Z,8Z,11Z,14Z)) → 1-20:5(5Z,8Z,11Z,14Z,17Z)-2-lysophosphatidylcholine + Triacylglycerol (16:1(9Z)/20:4(5Z,8Z,11Z,14Z)/20:4(5Z,8Z,11Z,14Z))  (cytosol)
   Genes: PHATRDRAFT_49702

69. Phospholipid: diacylglycerol acyltransferase (16:1(9Z)/20:4(5Z,8Z,11Z,14Z)/20:4(5Z,8Z,11Z,14Z)) (PLDAGAT_HDE_ARA_ARA_PC_8_c)
   Phosphatidylcholine(22:6(4Z,7Z,10Z,13Z,16Z,19Z)/20:4(5Z,8Z,11Z,14Z)) + 1,2-Diacyl-sn-glycerol(16:1(9Z)/20:4(5Z,8Z,11Z,14Z)) → 1-22:6(4Z,7Z,10Z,13Z,16Z,19Z)-2-lysophosphatidylcholine + Triacylglycerol (16:1(9Z)/20:4(5Z,8Z,11Z,14Z)/20:4(5Z,8Z,11Z,14Z))  (cytosol)
   Genes: PHATRDRAFT_49702

70. Phospholipid: diacylglycerol acyltransferase (16:1(9Z)/20:4(5Z,8Z,11Z,14Z)/20:4(5Z,8Z,11Z,14Z)) (PLDAGAT_HDE_ARA_ARA_PE_9_c)
   1,2-Diacyl-sn-glycerol(16:1(9Z)/20:4(5Z,8Z,11Z,14Z)) + Phosphatidylethanolamine(14:0/20:4(5Z,8Z,11Z,14Z)) → 1-Acyl-sn-glycero-3-phosphoethanolamine (n-C14:0) + Triacylglycerol (16:1(9Z)/20:4(5Z,8Z,11Z,14Z)/20:4(5Z,8Z,11Z,14Z))  (cytosol)
   Genes: PHATRDRAFT_49702

71. Phospholipid: diacylglycerol acyltransferase (16:1(9Z)/20:4(5Z,8Z,11Z,14Z)/20:4(5Z,8Z,11Z,14Z)) (PLDAGAT_HDE_ARA_ARA_PE_10_c)
   1,2-Diacyl-sn-glycerol(16:1(9Z)/20:4(5Z,8Z,11Z,14Z)) + Phosphatidylethanolamine(16:0/20:4(5Z,8Z,11Z,14Z)) → 1-Acyl-sn-glycero-3-phosphoethanolamine (n-C16:0) + Triacylglycerol (16:1(9Z)/20:4(5Z,8Z,11Z,14Z)/20:4(5Z,8Z,11Z,14Z))  (cytosol)
   Genes: PHATRDRAFT_49702

72. Phospholipid: diacylglycerol acyltransferase (16:1(9Z)/20:4(5Z,8Z,11Z,14Z)/20:4(5Z,8Z,11Z,14Z)) (PLDAGAT_HDE_ARA_ARA_PE_11_c)
   1,2-Diacyl-sn-glycerol(16:1(9Z)/20:4(5Z,8Z,11Z,14Z)) + Phosphatidylethanolamine(16:1(9Z)/20:4(5Z,8Z,11Z,14Z)) → 1-Acyl-sn-glycero-3-phosphoethanolamine (n-C16:1) + Triacylglycerol (16:1(9Z)/20:4(5Z,8Z,11Z,14Z)/20:4(5Z,8Z,11Z,14Z))  (cytosol)
   Genes: PHATRDRAFT_49702

73. Phospholipid: diacylglycerol acyltransferase (16:1(9Z)/20:4(5Z,8Z,11Z,14Z)/20:4(5Z,8Z,11Z,14Z)) (PLDAGAT_HDE_ARA_ARA_PE_12_c)
   1,2-Diacyl-sn-glycerol(16:1(9Z)/20:4(5Z,8Z,11Z,14Z)) + Phosphatidylethanolamine(18:0/20:4(5Z,8Z,11Z,14Z)) → 1-Acyl-sn-glycero-3-phosphoethanolamine (n-C18:0) + Triacylglycerol (16:1(9Z)/20:4(5Z,8Z,11Z,14Z)/20:4(5Z,8Z,11Z,14Z))  (cytosol)
   Genes: PHATRDRAFT_49702

74. Phospholipid: diacylglycerol acyltransferase (16:1(9Z)/20:4(5Z,8Z,11Z,14Z)/20:4(5Z,8Z,11Z,14Z)) (PLDAGAT_HDE_ARA_ARA_PE_13_c)
   1,2-Diacyl-sn-glycerol(16:1(9Z)/20:4(5Z,8Z,11Z,14Z)) + Phosphatidylethanolamine(18:2(9Z,12Z)/20:4(5Z,8Z,11Z,14Z)) → 1-18:2(9Z,12Z)-2-lysophosphatidylethanolamine + Triacylglycerol (16:1(9Z)/20:4(5Z,8Z,11Z,14Z)/20:4(5Z,8Z,11Z,14Z))  (cytosol)
   Genes: PHATRDRAFT_49702

75. Phospholipid: diacylglycerol acyltransferase (16:1(9Z)/20:4(5Z,8Z,11Z,14Z)/20:4(5Z,8Z,11Z,14Z)) (PLDAGAT_HDE_ARA_ARA_PE_14_c)
   1,2-Diacyl-sn-glycerol(16:1(9Z)/20:4(5Z,8Z,11Z,14Z)) + Phosphatidylethanolamine(18:1(9Z)/20:4(5Z,8Z,11Z,14Z)) → 1-Acyl-sn-glycero-3-phosphoethanolamine (n-C18:1) + Triacylglycerol (16:1(9Z)/20:4(5Z,8Z,11Z,14Z)/20:4(5Z,8Z,11Z,14Z))  (cytosol)
   Genes: PHATRDRAFT_49702

76. Phospholipid: diacylglycerol acyltransferase (16:1(9Z)/20:4(5Z,8Z,11Z,14Z)/20:4(5Z,8Z,11Z,14Z)) (PLDAGAT_HDE_ARA_ARA_PE_15_c)
   1,2-Diacyl-sn-glycerol(16:1(9Z)/20:4(5Z,8Z,11Z,14Z)) + Phosphatidylethanolamine(20:5(5Z,8Z,11Z,14Z,17Z)/20:4(5Z,8Z,11Z,14Z)) → 1-20:5(5Z,8Z,11Z,14Z,17Z)-2-lysophosphatidylethanolamine + Triacylglycerol (16:1(9Z)/20:4(5Z,8Z,11Z,14Z)/20:4(5Z,8Z,11Z,14Z))  (cytosol)
   Genes: PHATRDRAFT_49702

77. Phospholipid: diacylglycerol acyltransferase (16:1(9Z)/20:4(5Z,8Z,11Z,14Z)/20:4(5Z,8Z,11Z,14Z)) (PLDAGAT_HDE_ARA_ARA_PE_16_c)
   1,2-Diacyl-sn-glycerol(16:1(9Z)/20:4(5Z,8Z,11Z,14Z)) + Phosphatidylethanolamine(22:6(4Z,7Z,10Z,13Z,16Z,19Z)/20:4(5Z,8Z,11Z,14Z)) → 1-22:6(4Z,7Z,10Z,13Z,16Z,19Z)-2-lysophosphatidylethanolamine + Triacylglycerol (16:1(9Z)/20:4(5Z,8Z,11Z,14Z)/20:4(5Z,8Z,11Z,14Z))  (cytosol)
   Genes: PHATRDRAFT_49702

78. Phospholipid: diacylglycerol acyltransferase (16:1(9Z)/14:0/18:3(6Z,9Z,12Z)) (PLDAGAT_HDE_MYRS_GLNA_PC_1_c)
   1,2-Diacyl-sn-glycerol(16:1(9Z)/14:0) + Phosphatidylcholine(14:0/18:3(6Z,9Z,12Z)) → 1-14:0-2-lysophosphatidylcholine + Triacylglycerol (16:1(9Z)/14:0/18:3(6Z,9Z,12Z))  (cytosol)
   Genes: PHATRDRAFT_49702

79. Phospholipid: diacylglycerol acyltransferase (16:1(9Z)/14:0/18:3(6Z,9Z,12Z)) (PLDAGAT_HDE_MYRS_GLNA_PC_2_c)
   1,2-Diacyl-sn-glycerol(16:1(9Z)/14:0) + Phosphatidylcholine(16:0/18:3(6Z,9Z,12Z)) → 1-16:0-2-lysophosphatidylcholine + Triacylglycerol (16:1(9Z)/14:0/18:3(6Z,9Z,12Z))  (cytosol)
   Genes: PHATRDRAFT_49702

80. Phospholipid: diacylglycerol acyltransferase (16:1(9Z)/14:0/18:3(6Z,9Z,12Z)) (PLDAGAT_HDE_MYRS_GLNA_PC_3_c)
   1,2-Diacyl-sn-glycerol(16:1(9Z)/14:0) + Phosphatidylcholine(16:1(9Z)/18:3(6Z,9Z,12Z)) → 1-16:1(9Z)-2-lysophosphatidylcholine + Triacylglycerol (16:1(9Z)/14:0/18:3(6Z,9Z,12Z))  (cytosol)
   Genes: PHATRDRAFT_49702

81. Phospholipid: diacylglycerol acyltransferase (16:1(9Z)/14:0/18:3(6Z,9Z,12Z)) (PLDAGAT_HDE_MYRS_GLNA_PC_4_c)
   1,2-Diacyl-sn-glycerol(16:1(9Z)/14:0) + Phosphatidylcholine(18:0/18:3(6Z,9Z,12Z)) → 1-18:0-2-lysophosphatidylcholine + Triacylglycerol (16:1(9Z)/14:0/18:3(6Z,9Z,12Z))  (cytosol)
   Genes: PHATRDRAFT_49702

82. Phospholipid: diacylglycerol acyltransferase (16:1(9Z)/14:0/18:3(6Z,9Z,12Z)) (PLDAGAT_HDE_MYRS_GLNA_PC_5_c)
   1,2-Diacyl-sn-glycerol(16:1(9Z)/14:0) + Phosphatidylcholine(18:2(9Z,12Z)/18:3(6Z,9Z,12Z)) → 1-18:2(9Z,12Z)-2-lysophosphatidylcholine + Triacylglycerol (16:1(9Z)/14:0/18:3(6Z,9Z,12Z))  (cytosol)
   Genes: PHATRDRAFT_49702

83. Phospholipid: diacylglycerol acyltransferase (16:1(9Z)/14:0/18:3(6Z,9Z,12Z)) (PLDAGAT_HDE_MYRS_GLNA_PC_6_c)
   1,2-Diacyl-sn-glycerol(16:1(9Z)/14:0) + Phosphatidylcholine(18:1(9Z)/18:3(6Z,9Z,12Z)) → 1-18:1(9Z)-2-lysophosphatidylcholine + Triacylglycerol (16:1(9Z)/14:0/18:3(6Z,9Z,12Z))  (cytosol)
   Genes: PHATRDRAFT_49702

84. Phospholipid: diacylglycerol acyltransferase (16:1(9Z)/14:0/18:3(6Z,9Z,12Z)) (PLDAGAT_HDE_MYRS_GLNA_PC_7_c)
   1,2-Diacyl-sn-glycerol(16:1(9Z)/14:0) + Phosphatidylcholine(20:5(5Z,8Z,11Z,14Z,17Z)/18:3(6Z,9Z,12Z)) → 1-20:5(5Z,8Z,11Z,14Z,17Z)-2-lysophosphatidylcholine + Triacylglycerol (16:1(9Z)/14:0/18:3(6Z,9Z,12Z))  (cytosol)
   Genes: PHATRDRAFT_49702

85. Phospholipid: diacylglycerol acyltransferase (16:1(9Z)/14:0/18:3(6Z,9Z,12Z)) (PLDAGAT_HDE_MYRS_GLNA_PC_8_c)
   1,2-Diacyl-sn-glycerol(16:1(9Z)/14:0) + Phosphatidylcholine(22:6(4Z,7Z,10Z,13Z,16Z,19Z)/18:3(6Z,9Z,12Z)) → 1-22:6(4Z,7Z,10Z,13Z,16Z,19Z)-2-lysophosphatidylcholine + Triacylglycerol (16:1(9Z)/14:0/18:3(6Z,9Z,12Z))  (cytosol)
   Genes: PHATRDRAFT_49702

86. Phospholipid: diacylglycerol acyltransferase (16:1(9Z)/14:0/18:3(6Z,9Z,12Z)) (PLDAGAT_HDE_MYRS_GLNA_PE_9_c)
   1,2-Diacyl-sn-glycerol(16:1(9Z)/14:0) + Phosphatidylethanolamine(14:0/18:3(6Z,9Z,12Z)) → 1-Acyl-sn-glycero-3-phosphoethanolamine (n-C14:0) + Triacylglycerol (16:1(9Z)/14:0/18:3(6Z,9Z,12Z))  (cytosol)
   Genes: PHATRDRAFT_49702

87. Phospholipid: diacylglycerol acyltransferase (16:1(9Z)/14:0/18:3(6Z,9Z,12Z)) (PLDAGAT_HDE_MYRS_GLNA_PE_10_c)
   1,2-Diacyl-sn-glycerol(16:1(9Z)/14:0) + Phosphatidylethanolamine(16:0/18:3(6Z,9Z,12Z)) → 1-Acyl-sn-glycero-3-phosphoethanolamine (n-C16:0) + Triacylglycerol (16:1(9Z)/14:0/18:3(6Z,9Z,12Z))  (cytosol)
   Genes: PHATRDRAFT_49702

88. Phospholipid: diacylglycerol acyltransferase (16:1(9Z)/14:0/18:3(6Z,9Z,12Z)) (PLDAGAT_HDE_MYRS_GLNA_PE_11_c)
   1,2-Diacyl-sn-glycerol(16:1(9Z)/14:0) + Phosphatidylethanolamine(16:1(9Z)/18:3(6Z,9Z,12Z)) → 1-Acyl-sn-glycero-3-phosphoethanolamine (n-C16:1) + Triacylglycerol (16:1(9Z)/14:0/18:3(6Z,9Z,12Z))  (cytosol)
   Genes: PHATRDRAFT_49702

89. Phospholipid: diacylglycerol acyltransferase (16:1(9Z)/14:0/18:3(6Z,9Z,12Z)) (PLDAGAT_HDE_MYRS_GLNA_PE_12_c)
   1,2-Diacyl-sn-glycerol(16:1(9Z)/14:0) + Phosphatidylethanolamine(18:0/18:3(6Z,9Z,12Z)) → 1-Acyl-sn-glycero-3-phosphoethanolamine (n-C18:0) + Triacylglycerol (16:1(9Z)/14:0/18:3(6Z,9Z,12Z))  (cytosol)
   Genes: PHATRDRAFT_49702

90. Phospholipid: diacylglycerol acyltransferase (16:1(9Z)/14:0/18:3(6Z,9Z,12Z)) (PLDAGAT_HDE_MYRS_GLNA_PE_13_c)
   1,2-Diacyl-sn-glycerol(16:1(9Z)/14:0) + Phosphatidylethanolamine(18:2(9Z,12Z)/18:3(6Z,9Z,12Z)) → 1-18:2(9Z,12Z)-2-lysophosphatidylethanolamine + Triacylglycerol (16:1(9Z)/14:0/18:3(6Z,9Z,12Z))  (cytosol)
   Genes: PHATRDRAFT_49702

91. Phospholipid: diacylglycerol acyltransferase (16:1(9Z)/14:0/18:3(6Z,9Z,12Z)) (PLDAGAT_HDE_MYRS_GLNA_PE_14_c)
   1,2-Diacyl-sn-glycerol(16:1(9Z)/14:0) + Phosphatidylethanolamine(18:1(9Z)/18:3(6Z,9Z,12Z)) → 1-Acyl-sn-glycero-3-phosphoethanolamine (n-C18:1) + Triacylglycerol (16:1(9Z)/14:0/18:3(6Z,9Z,12Z))  (cytosol)
   Genes: PHATRDRAFT_49702

92. Phospholipid: diacylglycerol acyltransferase (16:1(9Z)/14:0/18:3(6Z,9Z,12Z)) (PLDAGAT_HDE_MYRS_GLNA_PE_15_c)
   1,2-Diacyl-sn-glycerol(16:1(9Z)/14:0) + Phosphatidylethanolamine(20:5(5Z,8Z,11Z,14Z,17Z)/18:3(6Z,9Z,12Z)) → 1-20:5(5Z,8Z,11Z,14Z,17Z)-2-lysophosphatidylethanolamine + Triacylglycerol (16:1(9Z)/14:0/18:3(6Z,9Z,12Z))  (cytosol)
   Genes: PHATRDRAFT_49702

93. Phospholipid: diacylglycerol acyltransferase (16:1(9Z)/14:0/18:3(6Z,9Z,12Z)) (PLDAGAT_HDE_MYRS_GLNA_PE_16_c)
   1,2-Diacyl-sn-glycerol(16:1(9Z)/14:0) + Phosphatidylethanolamine(22:6(4Z,7Z,10Z,13Z,16Z,19Z)/18:3(6Z,9Z,12Z)) → 1-22:6(4Z,7Z,10Z,13Z,16Z,19Z)-2-lysophosphatidylethanolamine + Triacylglycerol (16:1(9Z)/14:0/18:3(6Z,9Z,12Z))  (cytosol)
   Genes: PHATRDRAFT_49702

94. Phospholipid: diacylglycerol acyltransferase (16:0/16:0/18:3(6Z,9Z,12Z)) (PLDAGAT_PALM_PALM_GLNA_PC_1_c)
   1,2-Diacyl-sn-glycerol (dihexadecanoyl, n-C16:0) + Phosphatidylcholine(14:0/18:3(6Z,9Z,12Z)) → 1-14:0-2-lysophosphatidylcholine + Triacylglycerol (16:0/16:0/18:3(6Z,9Z,12Z))  (cytosol)
   Genes: PHATRDRAFT_49702

95. Phospholipid: diacylglycerol acyltransferase (16:0/16:0/18:3(6Z,9Z,12Z)) (PLDAGAT_PALM_PALM_GLNA_PC_2_c)
   1,2-Diacyl-sn-glycerol (dihexadecanoyl, n-C16:0) + Phosphatidylcholine(16:0/18:3(6Z,9Z,12Z)) → 1-16:0-2-lysophosphatidylcholine + Triacylglycerol (16:0/16:0/18:3(6Z,9Z,12Z))  (cytosol)
   Genes: PHATRDRAFT_49702

96. Phospholipid: diacylglycerol acyltransferase (16:0/16:0/18:3(6Z,9Z,12Z)) (PLDAGAT_PALM_PALM_GLNA_PC_3_c)
   1,2-Diacyl-sn-glycerol (dihexadecanoyl, n-C16:0) + Phosphatidylcholine(16:1(9Z)/18:3(6Z,9Z,12Z)) → 1-16:1(9Z)-2-lysophosphatidylcholine + Triacylglycerol (16:0/16:0/18:3(6Z,9Z,12Z))  (cytosol)
   Genes: PHATRDRAFT_49702